One subsystem of MJR8396C (wtscott31/megasphaera-mjr8396c-gem), a genome-scale metabolic model of an organism or community that the file does not name: 4 reactions and 2 genes.

1. UDP-N-acetyl-D-glucosamine 2-epimerase, EC 5.1.3.14
   H2O + UDP-N-acetylglucosamine -> UDP + N-Acetyl-D-mannosamine  (cytosol)

2. UDP-N-acetyl-D-glucosamine 2-epimerase, EC 5.1.3.14
   UDP-N-acetylglucosamine <-> UDP-N-acetyl-D-mannosamine  (cytosol)
   Genes: KQ958176_1_6

3. N-acetyl-D-mannosamine N-acetylmannosaminohydrolase, EC 5.1.3.14
   H2O + UDP-N-acetyl-D-mannosamine -> UDP + N-Acetyl-D-mannosamine  (cytosol)
   Genes: KQ958176_1_6

4. UDP-N-acetyl-D-glucosamine:undecaprenyl-phosphate N-acetyl-D-glucosamine phosphotransferase, EC 2.7.8.33
   UDP-N-acetylglucosamine + Undecaprenylphosphate <-> UMP + Undecaprenyl diphospho N-acetyl-glucosamine  (cytosol)
   Genes: KQ958176_1_5

Subsystem: Escherichia coli serotype O:85/Salmonella enterica serotype O:17 O antigen biosynthesis